Sphingolipid metabolism - Lacticaseibacillus paracasei ATCC 334
KEGG pathway lca00600
Organism: Lacticaseibacillus paracasei ATCC 334 (Prokaryotes > Bacteria > Bacilli > Lacticaseibacillus)
The steps and any description are KEGG's general ones. This genome's genes are matched to them by orthology.
Only part of this genome's gene assignments is listed here.
Class: Metabolism > Lipid metabolism

Reactions
* Gangliotriaosylceramide-II3 sulfate => Lactosylceramide sulfate. Gangliotriaosylceramide-II3 sulfate + H2O <=> Lactosylceramide sulfate + N-Acetyl-D-galactosamine (R12963, EC 3.2.1.52). Catalysed by hexosaminidase: LSEI_0291.
* Globoside => alpha-D-Galactosyl-(1->4)-beta-D-galactosyl-(1->4)-beta-D-glucosyl-(1<->1)-ceramide. alpha-D-Galactosyl-(1->4)-beta-D-galactosyl-(1->4)-beta-D-glucosyl-(1<->1)-ceramide + N-Acetyl-D-galactosamine <=> Globoside + H2O (R04184, EC 3.2.1.52). Catalysed by hexosaminidase: LSEI_0291.
* N-Acetyl-D-galactosaminyl-(N-acetylneuraminyl)-D-galactosyl-D-glucosylceramide => GM3. N-Acetyl-D-galactosaminyl-(N-acetylneuraminyl)-D-galactosyl-D-glucosylceramide + H2O <=> GM3 + N-Acetyl-D-galactosamine (R04586, EC 3.2.1.52). Catalysed by hexosaminidase: LSEI_0291.
* GA2 => Lactosylceramide. GA2 + H2O <=> Lactosylceramide + N-Acetyl-D-galactosamine (R03492, EC 3.2.1.52). Catalysed by hexosaminidase: LSEI_0291.
